Pathway: Ubiquinone and other terpenoid-quinone biosynthesis - Sinorhizobium meliloti RMO17
KEGG pathway smer00130
Organism: Sinorhizobium meliloti RMO17 (Prokaryotes > Bacteria > Alphaproteobacteria > Sinorhizobium)
Projected from a reference pathway through KEGG orthologs, so not all of it need apply to this organism.
Class: Metabolism > Metabolism of cofactors and vitamins

Ubiquinone (UQ), also called coenzyme Q, and plastoquinone (PQ) are electron carriers in oxidative phosphorylation and photosynthesis, respectively. The quinoid nucleus of ubiquinone is derived from the shikimate pathway; 4-hydroxybenzoate is directly formed from chorismate in bacteria, while it can be formed from either chorismate or tyrosine in yeast. The following biosynthesis of terpenoid moiety involves reactions of prenylation, decarboxylation, and three hydroxylations alternating with three methylations. The order of these reactions are somewhat different between bacteria and yeast. Phylloquinone (vitamin K1), menaquinone (vitamin K2), and tocopherol (vitamin E) are fat-soluble vitamins. Phylloquinone is a compound present in all photosynthetic plants serving as a cofactor for photosystem I-mediated electron transport. Menaquinone is an obligatory component of the electron-transfer pathway in bacteria.

## Ubiquinone biosynthesis, O2-independent, prokaryotes, chorismate (+ polyprenyl-PP) => ubiquinol (module M00989, partly present)
Step 1: Chorismate <=> 4-Hydroxybenzoate. Reaction R01302. No gene is listed for this step.
Step 2: 4-Hydroxybenzoate + all-trans-Polyprenyl diphosphate => 4-Hydroxy-3-polyprenylbenzoate. all-trans-Polyprenyl diphosphate + 4-Hydroxybenzoate <=> 4-Hydroxy-3-polyprenylbenzoate + Diphosphate (R05000, EC 2.5.1.39). Catalysed by 4-hydroxybenzoate polyprenyltransferase: ubiA (DU99_04455).
Step 3: 4-Hydroxy-3-polyprenylbenzoate => 2-Polyprenylphenol. 2-Polyprenylphenol + CO2 <=> 4-Hydroxy-3-polyprenylbenzoate (R04985, EC 4.1.1.98). Catalysed by 4-hydroxy-3-polyprenylbenzoate decarboxylase: DU99_22550; flavin prenyltransferase: DU99_22555, DU99_32610.
Step 4: 2-Polyprenylphenol => 2-Polyprenyl-6-hydroxyphenol. 2-Polyprenylphenol + Prephenate + Acceptor <=> 2-Polyprenyl-6-hydroxyphenol + Phenylpyruvate + CO2 + Reduced acceptor (R13439, EC 1.97.1.15). Catalysed by 2-(all-trans-polyprenyl)phenol 6-hydroxylase (prephenate) UbiU: DU99_22540; 2-(all-trans-polyprenyl)phenol 6-hydroxylase (prephenate) UbiV: DU99_22535.
Step 5: 2-Polyprenyl-6-hydroxyphenol => 2-Polyprenyl-6-methoxyphenol. 2-Polyprenyl-6-hydroxyphenol + S-Adenosyl-L-methionine <=> 2-Polyprenyl-6-methoxyphenol + S-Adenosyl-L-homocysteine (R08769, EC 2.1.1.222). Catalysed by 2-polyprenyl-6-hydroxyphenyl methylase / 3-demethylubiquinone-9 3-methyltransferase: DU99_14525.
Step 6: 2-Polyprenyl-6-methoxyphenol => 2-Methoxy-6-all-trans-polyprenyl-1,4-benzoquinol. 2-Polyprenyl-6-methoxyphenol + Prephenate + Acceptor <=> 2-Methoxy-6-all-trans-polyprenyl-1,4-benzoquinol + Phenylpyruvate + CO2 + Reduced acceptor (R13440, EC 1.97.1.15). Catalysed by 2-(all-trans-polyprenyl)phenol 6-hydroxylase (prephenate) UbiU: DU99_22540; 2-(all-trans-polyprenyl)phenol 6-hydroxylase (prephenate) UbiV: DU99_22535.
Step 7: 2-Methoxy-6-all-trans-polyprenyl-1,4-benzoquinol => 5-Methoxy-2-methyl-3-(all-trans-polyprenyl)benzene-1,4-diol. S-Adenosyl-L-methionine + 2-Methoxy-6-all-trans-polyprenyl-1,4-benzoquinol <=> S-Adenosyl-L-homocysteine + 5-Methoxy-2-methyl-3-(all-trans-polyprenyl)benzene-1,4-diol (R09737, EC 2.1.1.201). Catalysed by demethylmenaquinone methyltransferase / 2-methoxy-6-polyprenyl-1,4-benzoquinol methylase: DU99_01955.
Step 8: 5-Methoxy-2-methyl-3-(all-trans-polyprenyl)benzene-1,4-diol => 3-Demethylubiquinol. 5-Methoxy-2-methyl-3-(all-trans-polyprenyl)benzene-1,4-diol + Prephenate + Acceptor <=> 3-Demethylubiquinol + Phenylpyruvate + CO2 + Reduced acceptor (R13441, EC 1.97.1.15). Catalysed by 2-(all-trans-polyprenyl)phenol 6-hydroxylase (prephenate) UbiU: DU99_22540; 2-(all-trans-polyprenyl)phenol 6-hydroxylase (prephenate) UbiV: DU99_22535.
Step 9: 3-Demethylubiquinol => Ubiquinol. S-Adenosyl-L-methionine + 3-Demethylubiquinol <=> S-Adenosyl-L-homocysteine + Ubiquinol (R12657, EC 2.1.1.64). Catalysed by 2-polyprenyl-6-hydroxyphenyl methylase / 3-demethylubiquinone-9 3-methyltransferase: DU99_14525.

## Further reactions
* Demethylmenaquinol => Menaquinol. Demethylmenaquinol + S-Adenosyl-L-methionine <=> Menaquinol + S-Adenosyl-L-homocysteine (R09736, EC 2.1.1.163). Catalysed by demethylmenaquinone methyltransferase / 2-methoxy-6-polyprenyl-1,4-benzoquinol methylase: DU99_01955.
* 2-Polyprenyl-6-methoxyphenol => 2-Methoxy-6-all-trans-polyprenyl-1,4-benzoquinol. 2-Polyprenyl-6-methoxyphenol + Oxygen <=> 2-Methoxy-6-all-trans-polyprenyl-1,4-benzoquinol + H2O (R12658, EC 1.14.13.-). Catalysed by 2-octaprenyl-6-methoxyphenol hydroxylase: DU99_09135, DU99_17215.
* Phylloquinone => Phylloquinol. Phylloquinone + NADH + H+ <=> Phylloquinol + NAD+ (R03816, EC 1.6.5.2). Catalysed by NAD(P)H dehydrogenase (quinone): DU99_16070; NAD(P)H dehydrogenase (quinone): DU99_08930, DU99_18920, DU99_20575; NAD(P)H dehydrogenase (quinone): DU99_11730.
* Menaquinone => Menaquinol. Menaquinone + H+ + NADH <=> Menaquinol + NAD+ (R02964, EC 1.6.5.2). Catalysed by NAD(P)H dehydrogenase (quinone): DU99_16070; NAD(P)H dehydrogenase (quinone): DU99_08930, DU99_18920, DU99_20575; NAD(P)H dehydrogenase (quinone): DU99_11730.
* 3-(4-Hydroxyphenyl)pyruvate => Homogentisate. 3-(4-Hydroxyphenyl)pyruvate + Oxygen <=> Homogentisate + CO2 (R02521, EC 1.13.11.27). Catalysed by 4-hydroxyphenylpyruvate dioxygenase: DU99_16210.
* 2-Polyprenyl-6-methoxyphenol + Oxygen <=> 2-Polyprenyl-6-methoxy-1,4-benzoquinone + H2O (R08773, EC 1.14.13.-). Catalysed by 2-octaprenyl-6-methoxyphenol hydroxylase: DU99_09135, DU99_17215.
* 2-Polyprenyl-6-methoxy-1,4-benzoquinone + S-Adenosyl-L-methionine <=> 2-Polyprenyl-3-methyl-6-methoxy-1,4-benzoquinone + S-Adenosyl-L-homocysteine (R08774). Catalysed by demethylmenaquinone methyltransferase / 2-methoxy-6-polyprenyl-1,4-benzoquinol methylase: DU99_01955.

## Other genes on the map
* DU99_22545: hypothetical protein [K24843]
